Pyruvate metabolism in Lactobacillus murinus ASF361
Subsystem of AGORA2 Lactobacillus murinus ASF361, a genome-scale metabolic model of Lactobacillus murinus ASF361, version 2.01. It holds 13 reactions and 16 genes.
Reactions are grouped by the subsystem they have in other AGORA2 strains.

1. acetaldehyde dehydrogenase (acetylating), EC 1.2.1.10
   Acetaldehyde + CoA + NAD+ ⇌ Acetyl-CoA + H+ + NADH  (cytoplasm)
   Genes: C822_RS06745

2. Acetyl-CoA:carbon-dioxide ligase (ADP-forming), EC 6.4.1.2
   Acetyl-CoA + Carboxybiotin-carboxyl-carrier protein → Holocarboxylase (biotin covalent bound to Lys residue of apoC) + Malonyl-CoA  (cytoplasm)
   Genes: C822_RS04955 and C822_RS04960

3. phosphotransacetylase, EC 2.3.1.8
   Acetyl-CoA + phosphate ⇌ Acetyl phosphate + CoA  (cytoplasm)
   Genes: C822_RS10025

4. acetate kinase, EC 2.7.2.1
   Acetate + ATP ⇌ Acetyl phosphate + ADP  (cytoplasm)
   Genes: C822_RS09615 or C822_RS07535 or C822_RS07790

5. acetoin dehydrogenase, EC 1.1.1.5
   (R)-Acetoin + NAD+ → Diacetyl + H+ + NADH  (cytoplasm)
   Genes: C822_RS06110

6. alcohol dehydrogenase (glycerol), EC 1.1.1.1
   D-Glyceraldehyde + H+ + NADH ⇌ Glycerol + NAD+  (cytoplasm)
   Genes: C822_RS06610 or C822_RS07410 or C822_RS06745

7. D-Lactate dehydrogenase irreversible, EC 1.1.2.4, 1.1.2.5
   2 Ferricytochrome c + D-lactate → 2 Ferrocytochrome C + 2 H+ + Pyruvate  (cytoplasm)
   Genes: C822_RS00970

8. D-Lactate Dehydrogenase, EC 1.1.1.28
   D-lactate + NAD+ ⇌ H+ + NADH + Pyruvate  (cytoplasm)
   Genes: C822_RS00970

9. pyruvate formate lyase, EC 2.3.1.54
   CoA + Pyruvate → Acetyl-CoA + Formate  (cytoplasm)
   Genes: C822_RS05510 or C822_RS05505

10. D-lactate dehydrogenase, EC 1.1.2.4
   D-lactate + Ubiquinone-8 → Pyruvate + Ubiquinol-8  (cytoplasm)
   Genes: C822_RS00970

11. L-Lactate dehydrogenase, irreversible
   2 Ferricytochrome c + L-lactate → 2 Ferrocytochrome C + 2 H+ + Pyruvate  (cytoplasm)
   Genes: C822_RS03290 or C822_RS04105 or C822_RS06855

12. L-Lactate dehydrogenase (ubiquinone), EC 1.1.2.3
   L-lactate + Ubiquinone-8 → Pyruvate + Ubiquinol-8  (cytoplasm)
   Genes: C822_RS03290 or C822_RS06855 or C822_RS04105

13. L-Lactate dehydrogenase (menaquinone), EC 1.1.2.3
   L-lactate + Menaquinone 8 → Menaquinol 8 + Pyruvate  (cytoplasm)
   Genes: C822_RS03290 or C822_RS04105 or C822_RS06855

Genes: C822_RS06745, C822_RS04955, C822_RS04960, C822_RS09615, C822_RS07535, C822_RS07790, C822_RS06110, C822_RS06610, C822_RS07410, C822_RS00970, C822_RS03290, C822_RS04105, C822_RS06855, C822_RS05510, C822_RS05505, C822_RS10025